SRR9275346.asm1 (Gibbons-Lab/2021_microbiome_course_data): Glyoxylate Metabolism
Organism: an organism or community that the file does not name
3 reactions and 2 genes.
The model file names no subsystems; reactions are grouped by the subsystem or pathway that their identifiers have in BiGG, VMH, KEGG or MetaCyc, so a group may be only a fragment of its pathway.

reaction | equation | compartment | EC | gene rule | PMID
Glycerate kinase | ATP + (R)-Glycerate → 3-Phospho-D-glycerate + ADP + H+ | cytosol | 2.7.1.31 | k141_218_46 | -
Glycolate dehydrogenase (NAD) | Glyoxylate + H+ + NADH → Glycolate + NAD+ | cytosol | 1.1.1.26, 1.1.1.29, 1.1.1.79 | k141_661_49 | -
Glycolate dehydrogenase (NADP) | Glyoxylate + H+ + NADPH → Glycolate + NADP+ | cytosol | 1.1.1.79 | k141_661_49 | -